One subsystem of 244362.0 (lanl/friendlyNets), a genome-scale metabolic model of Ruminococcus sp. YE71: 6 reactions and 6 genes.
The model file names no subsystems; reactions are grouped by the subsystem or pathway that their identifiers have in BiGG, VMH, KEGG or MetaCyc, so a group may be only a fragment of its pathway.

1. 3-oxo-glutaryl-[acp] methyl ester synthase
   Malonyl-acp-methyl-ester + Malonyl-acyl-carrierprotein- ⇌ CO2 + ACP + 3-Ketoglutaryl-ACP-methyl-ester  (cytosol)
   Genes: SFW26421.1 or SFW35802.1

2. 3-oxo-glutaryl-[acp] methyl ester reductase, EC 1.1.1.100
   3-Ketoglutaryl-ACP-methyl-ester + NADPH + H+ ⇌ 3-Hydroxyglutaryl-ACP-methyl-ester + NADP  (cytosol)
   Genes: SFW26427.1

3. RXN-11477, EC 4.2.1.59
   3-Hydroxyglutaryl-ACP-methyl-ester → Enoylglutaryl-ACP-methyl-esters + H2O  (cytosol)
   Genes: SFW26408.1

4. 3-oxo-pimeloyl-[acp] methyl ester reductase, EC 1.1.1.100
   3-Ketopimeloyl-ACP-methyl-esters + NADPH + H+ ⇌ NADP + 3-hydroxypimeloyl-ACP-methyl-esters  (cytosol)
   Genes: SFW26427.1 or SFW23140.1

5. RXN-11481, EC 4.2.1.59
   3-hydroxypimeloyl-ACP-methyl-esters → Enoylpimeloyl-ACP-methyl-esters + H2O  (cytosol)
   Genes: SFW26408.1

6. biotin synthase, EC 2.8.1.6
   2 S-Adenosyl-L-methionine + L-Cysteine + Dethiobiotin → L-Alanine + 2 L-Methionine + BIOT + 2 5'-Deoxyadenosine  (cytosol)
   Genes: SFW44518.1

Subsystem: biotin biosynthesis I